One subsystem of AGORA 1.03 Enterobacteriaceae bacterium 9_2_54FAA, a genome-scale metabolic model of Enterobacteriaceae bacterium 9_2_54FAA: 4 reactions and 4 genes.

1. Adenine Phosphoribosyltransferase, EC 2.4.2.7, 2.4.2.8
   Adenine + 5-Phospho-alpha-D-ribose 1-diphosphate -> AMP + Diphosphate  (cytosol)
   Genes: 469613.3.peg.1239

2. Guanine Phosphoribosyltransferase, EC 2.4.2.22, 2.4.2.7, 2.4.2.8
   Guanine + 5-Phospho-alpha-D-ribose 1-diphosphate -> GMP + Diphosphate  (cytosol)
   Genes: 469613.3.peg.1497 or 469613.3.peg.16

3. Hypoxanthine Phosphoribosyltransferase (Hypoxanthine), EC 2.4.2.8
   Hypoxanthine + 5-Phospho-alpha-D-ribose 1-diphosphate -> IMP + Diphosphate  (cytosol)
   Genes: 469613.3.peg.16

4. uracil phosphoribosyltransferase, EC 2.4.2.9
   5-Phospho-alpha-D-ribose 1-diphosphate + uracil -> Diphosphate + UMP  (cytosol)
   Genes: 469613.3.peg.1195

Genes: 469613.3.peg.1239, 469613.3.peg.1497, 469613.3.peg.16, 469613.3.peg.1195

Subsystem: Nucleotide salvage pathway